One subsystem of RA11 (SystemsBioinformatics/pub-data), a genome-scale metabolic model of Pseudomonas putida KT2440: 5 reactions and 7 genes.

- 2 ATP + L-glutamine + hydrogencarbonate + H2O → 2 ADP + carbamoyl phosphate + L-glutamate + 2 H+ + phosphate in the system. carbamoyl phosphate synthase;carbamoyl-phosphate synthetase;glutamine-dependent carbamoyl-phosphate synthase;carbamoyl-phosphate synthase (glutamine-hydrolysing);carbamoyl phosphate synthetase (EC 6.3.5.5), encoded by PP_4723 or PP_4724.
- carbamoyl phosphate + L-aspartate ⇌ N-carbamoyl-L-aspartate + H+ + phosphate in the system. aspartate carbamoyltransferase;aspartate transcarbamylase (EC 2.1.3.2), encoded by PP_4998.
- (S)-dihydroorotate + H2O ⇌ N-carbamoyl-L-aspartate + H+ in the system. dihydrooratase;dihydroorotase (EC 3.5.2.3), encoded by PP_1086 or PP_4999.
- orotidine 5'-phosphate + H+ → CO2 + UMP in the system. orotidine 5'-phosphate decarboxylase;orotidine-5'-phosphate decarboxylase (EC 4.1.1.23), encoded by PP_1815.
- orotidine 5'-phosphate + diphosphate ⇌ orotate + 5-phospho-alpha-D-ribose 1-diphosphate in the system. orotate phosphoribosyltransferase (EC 2.4.2.10), encoded by PP_5291.

Genes: PP_4723, PP_4724, PP_4998, PP_1086, PP_4999, PP_1815, PP_5291

Subsystem: UMP biosynthesis II